A KEGG organism pathway
Organism: Candidatus Profftella armatura DC (Prokaryotes > Bacteria > Betaproteobacteria > Profftella)
Projected from a reference pathway through KEGG orthologs, so not all of it need apply to this organism.
Only part of this genome's gene assignments is listed here.

Reaction sequence 1 (genes listed for only part of it)
(1) Geranylgeranyl diphosphate <=> Prephytoene diphosphate. 2 Geranylgeranyl diphosphate <=> Diphosphate + Prephytoene diphosphate (R02065, EC 2.5.1.32). Catalysed by 15-cis-phytoene synthase: crtB (SSDC_01999).
(2) Prephytoene diphosphate <=> 15-cis-Phytoene. Prephytoene diphosphate <=> Diphosphate + 15-cis-Phytoene (R04218, EC 2.5.1.32). Catalysed by 15-cis-phytoene synthase: crtB.
(3) 15-cis-Phytoene <=> 15,9'-dicis-Phytofluene. Reaction R09653.
(4) 15,9'-dicis-Phytofluene <=> 9,15,9'-tricis-zeta-Carotene. Reaction R09654.
(5) 9,15,9'-tricis-zeta-Carotene <=> 9,9'-dicis-zeta-Carotene. Reaction R09655.
(6) 9,9'-dicis-zeta-Carotene <=> 7,9,9'-tricis-Neurosporene. Reaction R09656.
(7) 7,9,9'-tricis-Neurosporene <=> 7,9,7',9'-tetracis-Lycopene. Reaction R09658.
(8) 7,9,7',9'-tetracis-Lycopene <=> Lycopene. Reaction R07512.
(9) From the product of step 2: 15-cis-Phytoene <=> all-trans-Phytofluene. 15-cis-Phytoene + Acceptor <=> all-trans-Phytofluene + Reduced acceptor (R09692, EC 1.3.99.28, 1.3.99.29, 1.3.99.31). Catalysed by phytoene desaturase: crtI (SSDC_01994).
(10) all-trans-Phytofluene <=> all-trans-zeta-Carotene. all-trans-Phytofluene + Acceptor <=> all-trans-zeta-Carotene + Reduced acceptor (R04787, EC 1.3.99.28, 1.3.99.29, 1.3.99.31). Catalysed by phytoene desaturase: crtI.
(11) all-trans-zeta-Carotene <=> all-trans-Neurosporene. all-trans-zeta-Carotene + Reduced acceptor + Oxygen <=> all-trans-Neurosporene + 2 H2O + Acceptor (R04798, EC 1.3.99.26, 1.3.99.28, 1.3.99.31). Catalysed by phytoene desaturase: crtI.
(12) all-trans-Neurosporene <=> Lycopene. all-trans-Neurosporene + Reduced acceptor + Oxygen <=> Lycopene + Acceptor + 2 H2O (R04800, EC 1.3.99.26, 1.3.99.31). Catalysed by phytoene desaturase: crtI.

Reaction sequence 2 (genes listed for only part of it)
(1) Acetyl-CoA + Oxaloacetate <=> Citrate. Citrate + CoA <=> Acetyl-CoA + H2O + Oxaloacetate (R00351, EC 2.3.3.1). Catalysed by citrate synthase: gltA (SSDC_00420).
(2) Citrate <=> cis-Aconitate. Citrate <=> cis-Aconitate + H2O (R01325, EC 4.2.1.3). Catalysed by aconitate hydratase A / 2-methylisocitrate dehydratase: acnA (SSDC_00390).
(3) cis-Aconitate <=> Isocitrate. Isocitrate <=> cis-Aconitate + H2O (R01900, EC 4.2.1.3). Catalysed by aconitate hydratase A / 2-methylisocitrate dehydratase: acnA.
(4) Isocitrate <=> Glyoxylate. Reaction R00479.
(5) Acetyl-CoA + Glyoxylate => (S)-Malate. Reaction R00472 or R00473 then R10612.
(6) (S)-Malate <=> Oxaloacetate. (S)-Malate + NAD+ <=> Oxaloacetate + NADH + H+ (R00342, EC 1.1.1.37). Catalysed by malate dehydrogenase: mdh (SSDC_00395).

Reaction sequence 3 (genes listed for only part of it)
(1) Lycopene <=> gamma-Carotene (R05341, EC 5.5.1.19). Catalysed by lycopene beta-cyclase: crtY (SSDC_01989).
(2) gamma-Carotene <=> beta-Carotene (R03824, EC 5.5.1.19). Catalysed by lycopene beta-cyclase: crtY.
(3) beta-Carotene <=> beta-Cryptoxanthin. Reaction R07558.
(4) beta-Cryptoxanthin <=> Zeaxanthin. Reaction R07559.

Further reactions
L-Glutamate <=> L-Glutamyl-tRNA(Glu). tRNA(Glu) + L-Glutamate + ATP <=> L-Glutamyl-tRNA(Glu) + Diphosphate + AMP (R05578, EC 6.1.1.17). Catalysed by glutamyl-tRNA synthetase: gltX (SSDC_00770).
Porphobilinogen <=> Hydroxymethylbilane. 4 Porphobilinogen + H2O <=> Hydroxymethylbilane + 4 Ammonia (R00084, EC 2.5.1.61). Catalysed by hydroxymethylbilane synthase: hemC (SSDC_00860).
Glycine <=> L-Serine. 5,10-Methylenetetrahydrofolate + Glycine + H2O <=> Tetrahydrofolate + L-Serine (R00945, EC 2.1.2.1). Catalysed by glycine hydroxymethyltransferase: glyA (SSDC_01580).
Glycine <=> Ammonia. Glycine + Tetrahydrofolate + NAD+ <=> 5,10-Methylenetetrahydrofolate + Ammonia + CO2 + NADH + H+ (R01221, EC 1.4.1.27). Catalysed by dihydrolipoyl dehydrogenase: odhL (SSDC_00435).
GTP <=> 2,5-Diamino-6-(5-phospho-D-ribosylamino)pyrimidin-4(3H)-one. GTP + 4 H2O <=> Formate + 2,5-Diamino-6-(5-phospho-D-ribosylamino)pyrimidin-4(3H)-one + 2 Orthophosphate (R00425, EC 3.5.4.25). Catalysed by GTP cyclohydrolase II: ribA (SSDC_01665); 3,4-dihydroxy 2-butanone 4-phosphate synthase / GTP cyclohydrolase II: ribAB (SSDC_00885).
2,5-Diamino-6-(5-phospho-D-ribosylamino)pyrimidin-4(3H)-one <=> 5-Amino-6-(5'-phosphoribosylamino)uracil. 2,5-Diamino-6-(5-phospho-D-ribosylamino)pyrimidin-4(3H)-one + H2O <=> 5-Amino-6-(5'-phosphoribosylamino)uracil + Ammonia (R03459, EC 3.5.4.26). Catalysed by diaminohydroxyphosphoribosylaminopyrimidine deaminase / 5-amino-6-(5-phosphoribosylamino)uracil reductase: ribD (SSDC_01345).
5-Amino-6-(5'-phosphoribosylamino)uracil <=> 5-Amino-6-(5'-phospho-D-ribitylamino)uracil. 5-Amino-6-(5'-phospho-D-ribitylamino)uracil + NADP+ <=> 5-Amino-6-(5'-phosphoribosylamino)uracil + NADPH + H+ (R03458, EC 1.1.1.193). Catalysed by diaminohydroxyphosphoribosylaminopyrimidine deaminase / 5-amino-6-(5-phosphoribosylamino)uracil reductase: ribD.
D-Ribulose 5-phosphate <=> L-3,4-Dihydroxybutan-2-one 4-phosphate. D-Ribulose 5-phosphate <=> L-3,4-Dihydroxybutan-2-one 4-phosphate + Formate (R07281, EC 4.1.99.12). Catalysed by 3,4-dihydroxy 2-butanone 4-phosphate synthase / GTP cyclohydrolase II: ribAB.
5-Amino-6-(1-D-ribitylamino)uracil + L-3,4-Dihydroxybutan-2-one 4-phosphate <=> 6,7-Dimethyl-8-(D-ribityl)lumazine. 5-Amino-6-(1-D-ribitylamino)uracil + L-3,4-Dihydroxybutan-2-one 4-phosphate <=> 6,7-Dimethyl-8-(D-ribityl)lumazine + 2 H2O + Orthophosphate (R04457, EC 2.5.1.78). Catalysed by 6,7-dimethyl-8-ribityllumazine synthase: ribH (SSDC_00890).
Uroporphyrinogen III <=> Precorrin 2. 2 S-Adenosyl-L-methionine + Uroporphyrinogen III <=> 2 S-Adenosyl-L-homocysteine + Precorrin 2 (R03194, EC 2.1.1.107). Catalysed by uroporphyrin-III C-methyltransferase: SSDC_01700.
L-Methionine <=> S-Adenosyl-L-methionine. Orthophosphate + Diphosphate + S-Adenosyl-L-methionine <=> ATP + L-Methionine + H2O (R00177, EC 2.5.1.6). Catalysed by S-adenosylmethionine synthetase: metK (SSDC_01855).
delta-Carotene <=> alpha-Carotene (R06962, EC 5.5.1.19). Catalysed by lycopene beta-cyclase: crtY.
Acetyl-CoA <=> Malonyl-CoA. ATP + Acetyl-CoA + HCO3- <=> ADP + Orthophosphate + Malonyl-CoA (R00742, EC 6.4.1.2). Catalysed by acetyl-CoA carboxylase, biotin carboxylase subunit: accC (SSDC_00335); acetyl-CoA carboxylase carboxyl transferase subunit alpha: accA (SSDC_01400); acetyl-CoA carboxylase carboxyl transferase subunit beta: accD (SSDC_00540); acetyl-CoA carboxylase biotin carboxyl carrier protein: accB (SSDC_00340).
Pyruvate <=> Acetyl-CoA. Pyruvate + CoA + NAD+ <=> Acetyl-CoA + CO2 + NADH + H+ (R00209, EC 1.2.1.104). Catalysed by pyruvate dehydrogenase E1 component: aceE (SSDC_00900); dihydrolipoyl dehydrogenase: odhL; pyruvate dehydrogenase E2 component (dihydrolipoyllysine-residue acetyltransferase): aceF (SSDC_00905).
all-trans-Neurosporene <=> beta-Zeacarotene (R04801, EC 5.5.1.19). Catalysed by lycopene beta-cyclase: crtY.
Dimethylallyl diphosphate <=> tRNA containing 6-isopentenyladenosine. Dimethylallyl diphosphate + tRNA adenine <=> Diphosphate + tRNA containing 6-isopentenyladenosine (R01122, EC 2.5.1.75). Catalysed by tRNA dimethylallyltransferase: miaAn (SSDC_00915).
2-Oxoglutarate <=> Succinyl-CoA. 2-Oxoglutarate + CoA + NAD+ <=> Succinyl-CoA + CO2 + NADH + H+ (R08549, EC 1.2.1.105). Catalysed by 2-oxoglutarate dehydrogenase E1 component: sucA (SSDC_00425); dihydrolipoyl dehydrogenase: odhL; 2-oxoglutarate dehydrogenase E2 component (dihydrolipoamide succinyltransferase): sucB (SSDC_00430).
2-Phospho-D-glycerate <=> Phosphoenolpyruvate. 2-Phospho-D-glycerate <=> Phosphoenolpyruvate + H2O (R00658, EC 4.2.1.11). Catalysed by enolase 1/2/3: SSDC_01895.
ADP <=> ATP. ATP + NDP <=> ADP + Nucleoside triphosphate (R00331, EC 2.7.4.6). Catalysed by nucleoside-diphosphate kinase: ndk (SSDC_00445).
2-Oxoadipate <=> Glutaryl-CoA. 2-Oxoadipate + CoA + NAD+ <=> Glutaryl-CoA + CO2 + NADH + H+ (R01933, EC 1.2.1.-). Catalysed by dihydrolipoyl dehydrogenase: odhL; 2-oxoglutarate dehydrogenase E2 component (dihydrolipoamide succinyltransferase): sucB.
Isocitrate <=> Oxalosuccinate. Isocitrate + NADP+ <=> Oxalosuccinate + NADPH + H+ (R01899, EC 1.1.1.42). Catalysed by isocitrate dehydrogenase: icd2 (SSDC_00960).
Oxalosuccinate <=> 2-Oxoglutarate. Oxalosuccinate <=> 2-Oxoglutarate + CO2 (R00268, EC 1.1.1.42). Catalysed by isocitrate dehydrogenase: icd2.
(S)-Malate <=> Fumarate. (S)-Malate <=> Fumarate + H2O (R01082, EC 4.2.1.2). Catalysed by fumarate hydratase, class I: fumA (SSDC_01725).
1D-myo-Inositol 3-phosphate <=> myo-Inositol. 1D-myo-Inositol 3-phosphate + H2O <=> myo-Inositol + Orthophosphate (R01187, EC 3.1.3.25). Catalysed by myo-inositol-1(or 4)-monophosphatase: suhB (SSDC_00635).
Succinate <=> Succinyl-CoA. ATP + Succinate + CoA <=> ADP + Orthophosphate + Succinyl-CoA (R00405, EC 6.2.1.5). Catalysed by succinyl-CoA synthetase alpha subunit: sucD (SSDC_01770); succinyl-CoA synthetase beta subunit: sucC (SSDC_01775).
Succinate <=> Fumarate. Quinone + Succinate <=> Hydroquinone + Fumarate (R02164, EC 1.3.5.1). Catalysed by succinate dehydrogenase flavoprotein subunit: sdhA (SSDC_00410); succinate dehydrogenase iron-sulfur subunit: sdhB (SSDC_00415); succinate dehydrogenase cytochrome b subunit: sdhC (SSDC_00400); succinate dehydrogenase membrane anchor subunit: sdhD (SSDC_00405).
AMP <=> ADP. ATP + AMP <=> 2 ADP (R00127, EC 2.7.4.3). Catalysed by adenylate kinase: adk (SSDC_01225).
Sulfate <=> Adenylyl sulfate. ATP + Sulfate <=> Diphosphate + Adenylyl sulfate (R00529, EC 2.7.7.4). Catalysed by sulfate adenylyltransferase subunit 1: cysN (SSDC_01695); sulfate adenylyltransferase subunit 2: cysD (SSDC_01690).
Prephytoene diphosphate <=> all-trans-Phytoene + Diphosphate (R07270, EC 2.5.1.32). Catalysed by 15-cis-phytoene synthase: crtB.
Enzyme N6-(dihydrolipoyl)lysine + NAD+ <=> Enzyme N6-(lipoyl)lysine + NADH + H+ (R07618, EC 1.8.1.4). Catalysed by dihydrolipoyl dehydrogenase: odhL.

Name of this pathway: Biosynthesis of secondary metabolites - Candidatus Profftella armatura DC
KEGG pathway ssdc01110
Class: Pathway map

Modules complete in this genome
Lycopene biosynthesis, geranylgeranyl-PP => lycopene (M00097)
